One subsystem of agita_genomic (mishakula-group/Dechloromonas_agitata_GSM), a genome-scale metabolic model of an organism or community that the file does not name: 6 reactions and 5 genes.

1. Dodecanoyl-[acyl-carrier-protein] hydrolase, EC 3.1.2.21
   H2O-c0 + Dodecanoyl-ACP => H+-c0 + ACP-c0 + ddca  (cytosol)
   Genes: NZ_KI912532_1_143149_141098 or NZ_KI912532_1_2024829_2026937 or NZ_KI912532_1_224895_222478 or NZ_KI912532_1_2482969_2480840 or NZ_KI912532_1_2550256_2552613
   KEGG R04014; MetaNetX MNXR108591

2. fatty-acyl-ACP hydrolase, EC 3.1.2.14
   H2O-c0 + Decanoyl-ACP => H+-c0 + ACP-c0 + Decanoate  (cytosol)
   KEGG R08158; MetaNetX MNXR111735

3. fatty-acyl-ACP hydrolase, EC 3.1.2.14
   H2O-c0 + Myristoyl-ACP => H+-c0 + ACP-c0 + Myristic acid  (cytosol)
   KEGG R08159; MetaNetX MNXR111736

4. fatty-acyl-ACP hydrolase, EC 3.1.2.14
   H2O-c0 + Octanoyl-ACP => H+-c0 + ACP-c0 + octanoate-c0  (cytosol)
   KEGG R08157; MetaNetX MNXR111734

5. fatty-acyl-ACP hydrolase, EC 3.1.2.14
   H2O-c0 + Octadecanoyl-ACP => H+-c0 + ACP-c0 + ocdca-c0  (cytosol)

6. RXN-9548, EC 3.1.2.14
   H2O-c0 + Stearoyl-[acyl-carrier protein] => H+-c0 + ACP-c0 + ocdca-c0  (cytosol)

Subsystem: palmitoleate biosynthesis II (plants and bacteria)